One subsystem of AGORA2 Helicobacter pylori Shi470, a genome-scale metabolic model of Helicobacter pylori Shi470, version 2.01: 10 reactions and 10 genes.
Reactions are grouped by the subsystem they have in other AGORA2 strains.

- L-alanine + Water + Nicotinamide adenine dinucleotide => proton + Nicotinamide adenine dinucleotide - reduced + Ammonium + Pyruvate in the cytoplasm. L-alanine dehydrogenase (EC 1.4.1.1), encoded by 512562.5.1538.peg.
- L-alanine <=> D-alanine in the cytoplasm. Alanine Racemase (EC 5.1.1.1), encoded by 512562.5.964.peg.
- 2 D-alanine + ATP => ADP + D-Alanyl-D-alanine + proton + hydrogenphosphate in the cytoplasm. D-alanine--D-alanine ligase (EC 6.3.2.4), no gene assigned.
- D-alanine + Flavin adenine dinucleotide oxidized + Water => Flavin adenine dinucleotide reduced + Ammonium + Pyruvate in the cytoplasm. D-Amino acid dehydrogenase (EC 1.4.99.1), encoded by HPSH_RS04700.
- N(omega)-(L-Arginino)succinate <=> L-arginine + Fumarate in the cytoplasm. Argininosuccinate Lyase (EC 4.3.2.1), encoded by 512562.5.1114_25.peg.
- L-aspartate + ATP + Ammonium => ADP + L-asparagine + proton + hydrogenphosphate in the cytoplasm. L Aspartate ammonia ligase ADP forming, irreversible, encoded by WP_001197181.1.
- L-asparagine + proton + Hydroxylamine <=> L-Aspartylhydroxamate + Ammonium in the cytoplasm. L-Asparagine:hydroxylamine gamma-aspartyltransferase, encoded by WP_000117389.1.
- L-asparagine + Water => L-aspartate + Ammonium in the cytoplasm. L-Asparagine Amidohydrolase / Cyanoamino Acid Metabolism / Nitrogen Metabolism Ec:3.5.1.1 Ec:3.5.1.38, encoded by 512562.5.636_15.peg.
- L-aspartate => Fumarate + Ammonium in the cytoplasm. L-aspartase (EC 4.3.1.1), encoded by HPSH_RS03450 or WP_001217480.1.
- 2-Oxoglutarate + L-aspartate <=> L-glutamate + Oxaloacetate in the cytoplasm. Aspartate Transaminase (EC 2.6.1.1), encoded by 512562.5.689.peg.

Genes: 512562.5.1538.peg, 512562.5.964.peg, 512562.5.1114_25.peg, WP_001197181.1, HPSH_RS03450, WP_001217480.1, 512562.5.689.peg, HPSH_RS04700, WP_000117389.1, 512562.5.636_15.peg

Subsystem: Alanine and aspartate metabolism